glycogen biosynthesis III (from alpha-maltose 1-phosphate) in an organism or community that the file does not name
Subsystem of GCA_002222615.2 (dienerlab/2026_strain_course), a genome-scale metabolic model of an organism or community that the file does not name. It holds 7 reactions and 2 genes.

- Glucose-1-phosphate <=> D-glucose-6-phosphate in the cytosol. alpha-D-Glucose 1-phosphate 1,6-phosphomutase (EC 5.4.2.2), encoded by CP022412_2_3144.
- Ribose 1-phosphate <=> ribose-5-phosphate in the cytosol. D-Ribose 1,5-phosphomutase (EC 5.4.2.2), encoded by CP022412_2_3144.
- alpha-D-Hexose 1-phosphate <=> alpha-D-Hexose 6-phosphate in the cytosol. alpha-D-Hexose 1-phosphate 1,6-phosphomutase (EC 5.4.2.2), encoded by CP022412_2_3144.
- branching glycogen => Glycogen in the cytosol. 1,4-alpha-glucan branching enzyme (glycogen -> bglycogen) (EC 2.4.1.18), encoded by CP022412_2_2602.
- Amylose <=> Glycogen in the cytosol. 1,4-alpha-glucan branching enzyme (EC 2.4.1.18), encoded by CP022412_2_2602.
- Glucose-1-phosphate <=> beta-D-Glucose 6-phosphate in the cytosol. alpha-D-glucose 1,6-phosphomutase (EC 5.4.2.2), encoded by CP022412_2_3144.
- Ribose 1-phosphate <=> alpha-D-Ribose 5-phosphate in the cytosol. D-Ribose 1,5-phosphomutase (EC 5.4.2.2), encoded by CP022412_2_3144.